Path2Models BMID000000141572: Reactions with no subsystem (part 3 of 4)
Organism: Parvularcula bermudensis (strain ATCC BAA-594 / HTCC2503 / KCTC 12087)
658 reactions and 375 genes.

reaction | equation | compartment | EC | gene rule | PMID
MNXR64086_i | H(+) + a cis-delta17-3-oxo-C36:1-[acp] + NADPH <-> a cis-delta17-3-hydroxyC36:1-[acp] + NADP(+) | intracellular | 1.1.1.100 | - | -
MNXR64091_i | H(+) + a cis,cis-delta19,31-3-oxo-C50:2-[acp] + NADPH <-> a cis,cis-delta19,31-3-hydroxyC50:2-[acp] + NADP(+) | intracellular | 1.1.1.100 | MetaCyc_GI0G_2153_MONOMER | -
MNXR64085_i | H(+) + a cis,cis-delta11,29-3-oxo-C48:2-[acp] + NADPH <-> a cis,cis-delta11,29-3-hydroxy C48:2-[acp] + NADP(+) | intracellular | 1.1.1.100 | MetaCyc_GI0G_2153_MONOMER | -
MNXR64074_i | H(+) + a cis,cis-delta21,39-3-oxo-C58:2-[acp] + NADPH <-> a cis,cis-delta21,39-3-hydroxyC58:2-[acp] + NADP(+) | intracellular | 1.1.1.100 | MetaCyc_GI0G_2153_MONOMER | -
MNXR64040_i | H(+) + a cis,cis-delta7,19-3-oxo-C38:2-[acp] + NADPH <-> a cis,cis-delta7,19-3-hydroxyC38:2-[acp] + NADP(+) | intracellular | 1.1.1.100 | MetaCyc_GI0G_2153_MONOMER | -
MNXR21510_i | H(+) + a 3-oxo-pimelyl-[acp] methyl ester + NADPH <-> a 3R-hydroxypimelyl-[acp] methyl ester + NADP(+) | intracellular | 1.1.1.100 | MetaCyc_GI0G_2153_MONOMER | -
MNXR21511_i | a 3R-hydroxypimelyl-[acp] methyl ester <-> an enoylpimelyl-[acp] methyl ester + H2O | intracellular | 4.2.1.59 | - | -
MNXR19616_i | H(+) + NADPH + a 3-oxoacyl-[acp] <-> NADP(+) + a (3R)-3-hydroxyacyl-[acyl-carrier protein] | intracellular | 1.1.1.100 | MetaCyc_GI0G_2153_MONOMER | -
MNXR19611_i | H2O + a trans-2-enoyl-[acyl-carrier protein] <-> a (3R)-3-hydroxyacyl-[acyl-carrier protein] | intracellular | 4.2.1.59 | - | -
MNXR64024_i | H(+) + a cis,cis-delta5,23-3-oxo-C42:2-[acp] + NADPH <-> a cis,cis-delta5,23-3-hydroxyC42:2-[acp] + NADP(+) | intracellular | 1.1.1.100 | MetaCyc_GI0G_2153_MONOMER | -
MNXR64017_i | H(+) + a cis,cis-delta15,33-3-oxo-C52:2-[acp] + NADPH <-> a cis,cis-delta15,33-3-hydroxy C52:2-[acp] + NADP(+) | intracellular | 1.1.1.100 | MetaCyc_GI0G_2153_MONOMER | -
MNXR23932_i | H(+) + a 3-oxo-stearoyl-[acp] + NADPH <-> a (R)-3-hydroxystearoyl-[acp] + NADP(+) | intracellular | 1.1.1.100 | - | -
MNXR23933_i | a trans-octadec-2-enoyl-[acp] + H2O <-> a (R)-3-hydroxystearoyl-[acp] | intracellular | 4.2.1.59 | - | -
RXN-14014 | (S)-2,3,4,5-tetrahydrodipicolinate(2-) + NADP(+) + H2O <-> (4S)-4-hydroxy-2,3,4,5-tetrahydro-(2S)-dipicolinate + NADPH + H(+) | intracellular | - | MetaCyc_GI0G_739_MONOMER | -
MNXR64056_i | H(+) + a cis,cis-delta7,25-3-oxo-C44:2-[acp] + NADPH <-> a cis,cis-delta7,25-3-hydroxyC44:2-[acp] + NADP(+) | intracellular | 1.1.1.100 | MetaCyc_GI0G_2153_MONOMER | -
MNXR62742_i | H(+) + NADPH + a 3-oxo-docosapentaenoyl [acp] <-> NADP(+) + 3R-hydroxy-docosapentaenoyl [acp] | intracellular | 1.1.1.100 | - | -
MNXR20969_i | H(+) + a 3-oxo-cis-Δ9-hexadecenoyl-[acp] + NADPH <-> a 3R-hydroxy cis Δ9-hexadecenoyl-[acp] + NADP(+) | intracellular | 1.1.1.100 | - | -
MNXR20970_i | a 3R-hydroxy cis Δ9-hexadecenoyl-[acp] <-> a trans-Δ3-cis-Δ9-hexadecenoyl-[acp] + H2O | intracellular | 4.2.1.59 | - | -
MNXR20971_i | H(+) + a trans-Δ3-cis-Δ9-hexadecenoyl-[acp] + NADPH <-> NADP(+) + a palmitoleoyl-[acp] | intracellular | 1.3.1.10 | - | -
MNXR37888_i | H2O + a palmitoleoyl-[acp] <-> H(+) + holo-[acyl-carrier protein] + palmitoleate | intracellular | 3.1.2.14 | - | -
MNXR64033_i | a cis-delta7-C26:1-[acp] + a malonyl-[acp] <-> a cis-delta9-3-oxo-C28:1-[acp] + CO(2) + holo-[acyl-carrier protein] | intracellular | 2.3.1.41 | - | -
MNXR37880_i | CO(2) + a 3-oxo-hexanoyl-[acp] + holo-[acyl-carrier protein] <-> a butyryl-[acp] + a malonyl-[acp] | intracellular | 2.3.1.41 | - | -
MNXR63792_i | H(+) + a butyryl-[acp] + malonyl-CoA <-> CoA + CO(2) + a 3-oxo-hexanoyl-[acp] | intracellular | 2.3.1.41 | MetaCyc_GI0G_168_MONOMER or MetaCyc_GI0G_416_MONOMER or MetaCyc_GI0G_663_MONOMER or MetaCyc_GI0G_2151_MONOMER | -
MNXR23864_i | H(+) + NADPH + a 3-oxo-hexanoyl-[acp] <-> an (R)-3-hydroxyhexanoyl-[acp] + NADP(+) | intracellular | 1.1.1.100 | - | -
MNXR62733_i | H(+) + NADPH + 3-oxo-eicosatrienoyl-CoA <-> NADP(+) + 3-hydroxy-eicosatrienoyl-CoA | intracellular | 1.1.1.100 | MetaCyc_GI0G_2153_MONOMER | -
MNXR23861_i | H(+) + NADPH + an acetoacetyl-[acp] <-> NADP(+) + a (R)-3-hydroxybutanoyl-[acp] | intracellular | 1.1.1.100 | MetaCyc_GI0G_2153_MONOMER | -
MNXR62989_i | H(+) + NADPH + 3-oxo-docosapentaenoyl-CoA <-> NADP(+) + 3-hydroxy-docosapentaenoyl-CoA | intracellular | 1.1.1.100 | MetaCyc_GI0G_2153_MONOMER | -
MNXR7463_i: Hg:NADP+ oxidoreductase | H(+) + mercury(0) + NADP(+) <-> Hg(2+) + NADPH | intracellular | 1.16.1.1 | MetaCyc_GI0G_2382_MONOMER or MetaCyc_GI0G_2539_MONOMER or MetaCyc_GI0G_2540_MONOMER | -
MNXR8605_i: S-(hydroxymethyl)glutathione:NADP+ oxidoreductase | H(+) + NADPH + S-formylglutathionate(1-) <-> S-(hydroxymethyl)glutathione(1-) + NADP(+) | intracellular | 1.1.1.284 | MetaCyc_GI0G_676_MONOMER | -
MNXR5632_i | H(+) + oxalatosuccinate(3-) + NADPH <-> D-threo-isocitrate(3-) + NADP(+) | intracellular | 1.1.1.-, 1.1.1.42 | MetaCyc_GI0G_2130_MONOMER | -
MNXR444_i | H2O + cis-aconitate(3-) <-> D-threo-isocitrate(3-) | intracellular | 4.2.1.3 | MetaCyc_GI0G_714_MONOMER | -
RXN-14047 | citrate <-> D-threo-isocitrate(3-) | intracellular | - | MetaCyc_GI0G_714_MONOMER or MetaCyc_GI0G_715_MONOMER | -
MNXR3069_i | D-threo-isocitrate(3-) + NADP(+) <-> CO(2) + 2-oxoglutarate + NADPH | intracellular | 1.1.1.42 | MetaCyc_GI0G_2130_MONOMER | -
MNXR3068_i | D-threo-isocitrate(3-) + NAD(+) <-> NADH(2-) + CO(2) + 2-oxoglutarate | intracellular | 1.1.1.286, 1.1.1.41 | MetaCyc_GI0G_2130_MONOMER | -
MNXR24376_i | H(+) + CO(2) + succinate(2-) + formaldehyde + cytosine <-> N3-methylcytosine + 2-oxoglutarate + dioxygen | intracellular | 1.14.11.33 | MetaCyc_GI0G_1149_MONOMER | -
MNXR22082_i | H(+) + CO(2) + a nucleobase within DNA + succinate(2-) + formaldehyde <-> a methylated nucleobase within DNA + 2-oxoglutarate + dioxygen | intracellular | 1.14.11.33 | MetaCyc_GI0G_1149_MONOMER | -
MNXR24375_i | H(+) + CO(2) + adenine + succinate(2-) + formaldehyde <-> N1-methyladenine + 2-oxoglutarate + dioxygen | intracellular | 1.14.11.33 | MetaCyc_GI0G_1149_MONOMER | -
MNXR20110_i: Octane,reduced-rubredoxin:oxygen 1-oxidoreductase | H2O + octan-1-ol + an oxidized rubredoxin <-> dioxygen + octane + a reduced rubredoxin | intracellular | 1.14.15.3 | MetaCyc_GI0G_1743_MONOMER | -
MNXR9390_i: beta-carotene,NADH:oxygen oxidoreductase (3,3'-hydroxylating) | 2 H2O + zeaxanthin + 2 NAD(+) <-> 2 H(+) + 2 NADH(2-) + 2 dioxygen + all-trans-beta-carotene | intracellular | 1.14.13.129 | MetaCyc_GI0G_2104_MONOMER | -
MNXR5767_i | H(+) + NADH(2-) + oxalatosuccinate(3-) <-> D-threo-isocitrate(3-) + NAD(+) | intracellular | 1.1.1.-, 1.1.1.41 | MetaCyc_GI0G_2130_MONOMER | -
MNXR23934_i | H(+) + NADH(2-) + a trans-octadec-2-enoyl-[acp] <-> a stearoyl-[acp] + NAD(+) | intracellular | 1.3.1.9 | - | -
MNXR63775_i | H2O + a stearoyl-[acp] <-> H(+) + stearate + holo-[acyl-carrier protein] | intracellular | 3.1.2.14 | - | -
RXN3O-1803 | a palmitoyl-[acp] + a malonyl-[acp] <-> a 3-oxo-stearoyl-[acp] + CO(2) + holo-[acyl-carrier protein] | intracellular | - | - | -
MNXR63788_i | H(+) + a palmitoyl-[acp] + malonyl-CoA <-> a 3-oxo-stearoyl-[acp] + CoA + CO(2) | intracellular | 2.3.1.41 | MetaCyc_GI0G_168_MONOMER or MetaCyc_GI0G_416_MONOMER or MetaCyc_GI0G_663_MONOMER or MetaCyc_GI0G_2151_MONOMER | -
MNXR20389_i | glycine + a [glycine-cleavage complex H protein] N6-lipoyl-L-lysine <-> a [glycine-cleavage complex H protein] N6-aminomethyldihydrolipoyl-L-lysine + CO(2) | intracellular | 1.4.4.2 | MetaCyc_GI0G_1257_MONOMER | -
MNXR63793_i | H(+) + a hexanoyl-[acp] + malonyl-CoA <-> CoA + CO(2) + a 3-oxo-octanoyl-[acp] | intracellular | 2.3.1.41 | MetaCyc_GI0G_168_MONOMER or MetaCyc_GI0G_416_MONOMER or MetaCyc_GI0G_663_MONOMER or MetaCyc_GI0G_2151_MONOMER | -
MNXR37881_i | CO(2) + a 3-oxo-octanoyl-[acp] + holo-[acyl-carrier protein] <-> a malonyl-[acp] + a hexanoyl-[acp] | intracellular | 2.3.1.41 | - | -
MNXR64018_i | a cis-delta19-C38:1-[acp] + a malonyl-[acp] <-> a cis-delta21-3-oxo-C40:1-[acp] + CO(2) + holo-[acyl-carrier protein] | intracellular | 2.3.1.41 | - | -
MNXR37883_i | CO(2) + a 3-oxo-dodecanoyl-[acp] + holo-[acyl-carrier protein] <-> a decanoyl-[acp] + a malonyl-[acp] | intracellular | 2.3.1.41 | - | -
MNXR63795_i | H(+) + a decanoyl-[acp] + malonyl-CoA <-> CoA + CO(2) + a 3-oxo-dodecanoyl-[acp] | intracellular | 2.3.1.41 | MetaCyc_GI0G_168_MONOMER or MetaCyc_GI0G_416_MONOMER or MetaCyc_GI0G_663_MONOMER or MetaCyc_GI0G_2151_MONOMER | -
MNXR37882_i | CO(2) + a 3-oxo-decanoyl-[acp] + holo-[acyl-carrier protein] <-> an octanoyl-[acp] + a malonyl-[acp] | intracellular | 2.3.1.41 | - | -
MNXR24531_i | CoA + CO(2) + a 3-oxo-behenoyl-[acp] <-> icosanoyl-CoA(4-) + a malonyl-[acp] | intracellular | 2.3.1.41 | MetaCyc_GI0G_168_MONOMER or MetaCyc_GI0G_416_MONOMER or MetaCyc_GI0G_663_MONOMER or MetaCyc_GI0G_2151_MONOMER | -
MNXR37884_i | CO(2) + a 3-oxo-myristoyl-[acp] + holo-[acyl-carrier protein] <-> a dodecanoyl-[acp] + a malonyl-[acp] | intracellular | 2.3.1.41 | - | -
MNXR47463_i | CO(2) + an acetoacetyl-[acp] + holo-[acyl-carrier protein] <-> acetyl-[acyl-carrier protein] + a malonyl-[acp] | intracellular | 2.3.1.41 | - | -
MNXR37931_i | a cis-Δ3-decenoyl-[acp] + a malonyl-[acp] <-> a 3-oxo-cis-Δ5-dodecenoyl-[acp] + CO(2) + holo-[acyl-carrier protein] | intracellular | - | MetaCyc_GI0G_168_MONOMER or MetaCyc_GI0G_416_MONOMER or MetaCyc_GI0G_663_MONOMER or MetaCyc_GI0G_2151_MONOMER | -
MNXR36778_i | a 3-oxo-cis-vaccenoyl-[acp] + CO(2) + holo-[acyl-carrier protein] <-> a palmitoleoyl-[acp] + a malonyl-[acp] | intracellular | 2.3.1.179 | - | -
MNXR37224_i | (KDO)2-(palmitoleoyl)-lipid IVA + holo-[acyl-carrier protein] <-> a palmitoleoyl-[acp] + (KDO)2-lipid IVA | intracellular | 2.3.1.- | - | -
MNXR37790_i | a 3-oxo-petroslinoyl-[acp] + CO(2) + holo-[acyl-carrier protein] <-> a Δ4-hexadecenoyl-[acp] + a malonyl-[acp] | intracellular | - | - | -
MNXR62388_i | a 3-oxo-glutaryl-[acp] methyl ester + CoA + CO(2) <-> a malonyl-[acp] + malonyl-CoA methyl ester | intracellular | 2.3.1.180 | - | -
MNXR62389_i | S-adenosyl-L-homocysteine + malonyl-CoA methyl ester <-> S-adenosyl-L-methionine + malonyl-CoA | intracellular | 2.1.1.197 | - | -
MNXR63796_i | H(+) + a dodecanoyl-[acp] + malonyl-CoA <-> CoA + CO(2) + a 3-oxo-myristoyl-[acp] | intracellular | 2.3.1.41 | MetaCyc_GI0G_168_MONOMER or MetaCyc_GI0G_416_MONOMER or MetaCyc_GI0G_663_MONOMER or MetaCyc_GI0G_2151_MONOMER | -
MNXR55423_i: R09094 | H(+) + formate <-> CO(2) + H2 | intracellular | - | MetaCyc_GI0G_2625_MONOMER | -
MNXR731_i: R03758 | 2 H(+) + L-2-amino-3-oxobutanoate <-> ammonioacetone + CO(2) | intracellular | 1.1.1.103 | - | -
MNXR62641_i | 2 H(+) + 2-Methyl-4-amino-5-hydroxymethylpyrimidine diphosphate + (R,Z)- 2-(2-carboxy-4-methylthiazol-5(2H)-ylidene)ethyl phosphate <-> diphosphate(3-) + CO(2) + thiamine(1+) monophosphate(2-) | intracellular | 2.5.1.3 | MetaCyc_GI0G_452_MONOMER | -
MNXR62640_i | 2 H(+) + 2-Methyl-4-amino-5-hydroxymethylpyrimidine diphosphate + 2-(2-carboxy-4-methylthiazol-5-yl)ethyl phosphate <-> diphosphate(3-) + CO(2) + thiamine(1+) monophosphate(2-) | intracellular | 2.5.1.3 | MetaCyc_GI0G_452_MONOMER | -
MNXR16307_i: 4-(phosphonooxy)threonine:NAD oxidoreductase | NADH(2-) + 3-ammonio-2-oxopropyl phosphate(1-) + CO(2) <-> 4-(phosphonooxy)-L-threonine + NAD(+) | intracellular | 1.1.1.262 | MetaCyc_GI0G_375_MONOMER | -
MNXR22914_i | H(+) + NADH(2-) + 3-methylthiopropanal <-> 3-methylthiopropanol + NAD(+) | intracellular | 1.1.1.1 | MetaCyc_GI0G_2088_MONOMER | -
MNXR8926_i: Secondary_alcohol:NAD+ oxidoreductase | H(+) + NADH(2-) + ketone <-> a secondary alcohol + NAD(+) | intracellular | 1.1.1.1, 1.1.1.- | MetaCyc_GI0G_2088_MONOMER | -
MNXR21100_i | H(+) + NADH(2-) + 3-methoxy-4-hydroxyphenylglycolaldehyde <-> 3-methoxy-4-hydroxyphenylglycol + NAD(+) | intracellular | 1.1.1.1 | MetaCyc_GI0G_2088_MONOMER | -
RXN66-478 | phytol + NAD(+) <-> phytenal: C20H38O + NADH(2-) + H(+) | intracellular | - | MetaCyc_GI0G_2088_MONOMER | -
MNXR22555_i | H2O + D-glyceraldehyde 3-phosphate + NAD(+) <-> 2 H(+) + NADH(2-) + 3-phospho-D-glycerate | intracellular | 1.2.1.3 | MetaCyc_GI0G_2464_MONOMER | -
MNXR16261_i: 3-Methylbutanol:NAD(P) oxidoreductase | H(+) + NADH(2-) + 3-methylbutanal <-> isoamylol + NAD(+) | intracellular | 1.1.1.1, 1.1.1.265 | MetaCyc_GI0G_2088_MONOMER | -
MNXR62693_i | 4 H(+) + NADH(2-) + 3-oxocholest-4-en-26-oate <-> 3-oxocholest-4-en-26-al + H2O + NAD(+) | intracellular | 1.2.1.- | - | -
MNXR62694_i | H(+) + NADH(2-) + dioxygen + 3-oxocholest-4-en-26-ol <-> 3-oxocholest-4-en-26-al + 2 H2O + NAD(+) | intracellular | 1.1.1.- | - | -
MNXR22689_i | H(+) + NADH(2-) + 3-indoleglycolaldehyde <-> NAD(+) + indole-3-glycol | intracellular | 1.1.1.1 | MetaCyc_GI0G_2088_MONOMER | -
MNXR24001_i | H2O + NAD(+) + 3-dimethylsulfoniopropionaldehyde <-> 2 H(+) + NADH(2-) + S,S-dimethyl-beta-propiothetin | intracellular | 1.2.1.3 | MetaCyc_GI0G_2464_MONOMER | -
MNXR64144_i | H2O + fatty aldehyde + NAD(+) <-> 2 H(+) + NADH(2-) + a 2,3,4-saturated fatty acid | intracellular | 1.2.1.- | MetaCyc_GI0G_2464_MONOMER | -
MNXR64197_i | H2O + a 2,3,4-saturated fatty acyl CoA <-> H(+) + CoA + a 2,3,4-saturated fatty acid | intracellular | 3.1.2.2 | - | -
MNXR61858_i | diphosphate(3-) + AMP + a 2,3,4-saturated fatty acyl CoA <-> CoA + ATP + a 2,3,4-saturated fatty acid | intracellular | 6.2.1.3 | MetaCyc_GI0G_917_MONOMER or MetaCyc_GI0G_2506_MONOMER | -
MNXR62414_i | 2 H(+) + NADH(2-) + (2-trans-6-trans)-farnesoate <-> (2E,6E)-farnesal + H2O + NAD(+) | intracellular | 1.2.1.3 | MetaCyc_GI0G_2464_MONOMER | -
RXN66-479 | phytenal: C20H38O + NAD(+) + H2O <-> phytenate: C20H37O2 + NADH(2-) + 2 H(+) | intracellular | - | - | -
MNXR22908_i | H(+) + NADH(2-) + 2-methylbutanal <-> 2-methylbutan-1-ol + NAD(+) | intracellular | 1.1.1.1 | MetaCyc_GI0G_2088_MONOMER | -
MNXR20704_i | H2O + octanal + NAD(+) <-> 2 H(+) + NADH(2-) + octanoate | intracellular | 1.2.1.3 | MetaCyc_GI0G_140_MONOMER | -
MNXR64148_i | H2O + fatty aldehyde + NAD(+) <-> 2 H(+) + NADH(2-) + a straight chain 2,3,4-saturated fatty acid | intracellular | 1.2.1.- | - | -
MNXR64149_i | diphosphate(3-) + AMP + a straight chain 2,3,4-saturated fatty acyl CoA <-> CoA + ATP + a straight chain 2,3,4-saturated fatty acid | intracellular | 6.2.1.- | MetaCyc_GI0G_917_MONOMER or MetaCyc_GI0G_2506_MONOMER | -
MNXR62107_i | H2O + NAD(+) + a primary alcohol <-> H(+) + NADH(2-) + alkyl hydroperoxide | intracellular | 1.8.1.- | MetaCyc_GI0G_1156_MONOMER or MetaCyc_GI0G_1157_MONOMER | -
MNXR57437_i | A + alkyl hydroperoxide <-> 2 a primary alcohol | intracellular | 1.11.2.3 | MetaCyc_GI0G_247_MONOMER | -
MNXR56440_i: phosphate-monoester phosphohydrolase | a primary alcohol + phosphate <-> phosphate monoester (0) + H2O | intracellular | 3.1.3.1, 3.1.3.2 | MetaCyc_GI0G_859_MONOMER or MetaCyc_GI0G_1536_MONOMER or MetaCyc_GI0G_1668_MONOMER or MetaCyc_GI0G_2290_MONOMER or MetaCyc_GI0G_119_MONOMER | -
MNXR59196_i: Glycerophosphodiester glycerophosphohydrolase | H2O + glycerol 1-phosphodiester <-> H(+) + sn-glycerol 3-phosphate(2-) + a primary alcohol | intracellular | 3.1.4.46 | MetaCyc_GI0G_793_MONOMER | -
MNXR37148_i | halide + a primary alcohol <-> 1-haloalkanes + H2O | intracellular | 3.8.1.5 | MetaCyc_GI0G_1290_MONOMER | -
MNXR37387_i | a primary alcohol + 2 an oxidized cytochrome c550 <-> aldehyde + 2 a reduced cytochrome c550 | intracellular | 1.1.2.8 | MetaCyc_GI0G_2088_MONOMER | -
MNXR37389_i: alcohol:azurin oxidoreductase | a primary alcohol + an oxidized azurin <-> aldehyde + a reduced azurin | intracellular | 1.1.9.1 | MetaCyc_GI0G_2088_MONOMER | -
MNXR37386_i | 2 an oxidized cytochrome cL + a primary alcohol <-> 2 a reduced cytochrome cL + aldehyde | intracellular | 1.1.2.7 | MetaCyc_GI0G_2088_MONOMER | -
MNXR14636_i: primary_alcohol:NADP+ oxidoreductase | H(+) + aldehyde + NADPH <-> NADP(+) + a primary alcohol | intracellular | 1.1.1.2, 1.1.1.71 | MetaCyc_GI0G_2088_MONOMER | -
MNXR22677_i | H(+) + N-acetyl-L-2-aminoadipate 6-phosphate + NADPH <-> N-acetyl-L-2-aminoadipate semialdehyde + NADP(+) + phosphate | intracellular | - | MetaCyc_GI0G_2114_MONOMER | -
MNXR63856_i | sn-glycerol 1-phosphate(2-) + a diacylglycerol prolipoprotein <-> a prolipoprotein + sn-glycerol 3-phosphate(2-) | intracellular | - | MetaCyc_GI0G_1645_MONOMER | -
MNXR55516_i | Ubiquinone-8 + sn-glycerol 3-phosphate(2-) <-> ubiquinol-8 + glycerone phosphate | intracellular | 1.1.5.3, 1.1.99.5 | MetaCyc_GI0G_2591_MONOMER | -
MNXR49865_i | glycerone phosphate + an electron-transfer-related quinol <-> an electron-transfer-related quinone + sn-glycerol 3-phosphate(2-) | intracellular | 1.1.5.3 | MetaCyc_GI0G_2591_MONOMER | -
MNXR21032_i | H(+) + NADH(2-) + (5-hydroxyindol-3-yl)acetaldehyde <-> NAD(+) + 5-hydroxytryptophol | intracellular | 1.1.1.1 | MetaCyc_GI0G_2088_MONOMER | -
MNXR9077_i: acetyl-CoA:acetoin O-acetyltransferase | H(+) + NADH(2-) + acetyl-CoA(4-) + acetaldehyde <-> CoA + acetoin + NAD(+) | intracellular | 2.3.1.190 | - | -
MNXR22348_i | NADH(2-) + H2O <-> (6S)-6beta-hydroxy-1,4,5,6-tetrahydronicotinamide adenine dinucleotide | intracellular | - | - | -
MNXR2041_i | diphosphate(3-) + AMP + octanoyl-CoA(4-) <-> CoA + ATP + octanoate | intracellular | 6.2.1.2, 6.2.1.3 | MetaCyc_GI0G_917_MONOMER or MetaCyc_GI0G_2506_MONOMER | -
RXN66-480 | phytenate: C20H37O2 + ATP + CoA <-> phytenoyl-CoA: C41H68N7O17P3S + AMP + diphosphate(3-) | intracellular | - | MetaCyc_GI0G_917_MONOMER or MetaCyc_GI0G_2506_MONOMER | -
MNXR62071_i | ATP + messenger RNA <-> diphosphate(3-) + messenger RNA | intracellular | 2.7.7.19 | MetaCyc_GI0G_2507_MONOMER | -
MNXR55353_i | diphosphate(3-) + (Z)-15-tetracosenoyl-CoA + AMP <-> CoA + ATP + nervonate | intracellular | 6.2.1.3 | MetaCyc_GI0G_917_MONOMER or MetaCyc_GI0G_2506_MONOMER | -
RXN66-484 | pristanate + CoA + ATP <-> pristanoyl-CoA + diphosphate(3-) + AMP | intracellular | - | MetaCyc_GI0G_917_MONOMER or MetaCyc_GI0G_2506_MONOMER | -
MNXR20784_i | H(+) + canavaninosuccinate + diphosphate(3-) + AMP <-> O-ureidohomoserine + ATP + L-aspartate(1-) | intracellular | 6.3.4.5 | MetaCyc_GI0G_2117_MONOMER | -
MNXR23556_i | carbamoyl phosphate(2-) + L-canaline <-> O-ureidohomoserine + phosphate | intracellular | 2.1.3.- | MetaCyc_GI0G_2118_MONOMER | -
MNXR36924_i | an L-amino acid + L-aspartate(1-) <-> a dipetide with aspartate at N-terminal + H2O | intracellular | 3.4.13.21 | MetaCyc_GI0G_667_MONOMER | -
MNXR55084_i | H(+) + succinate(2-) + Iminoaspartate <-> L-aspartate(1-) + fumarate(2-) | intracellular | 1.4.3.-, 1.4.3.16 | MetaCyc_GI0G_421_MONOMER | -
MNXR52112_i | succinate(2-) + a menaquinone <-> a menaquinol + fumarate(2-) | intracellular | 1.3.5.4 | MetaCyc_GI0G_873_MONOMER | -
MNXR52426_i | 2 H(+) + nitrite + H2O + a menaquinone <-> 2 H(+) + nitrate + a menaquinol | intracellular | 1.7.5.1 | MetaCyc_GI0G_2625_MONOMER | -
MNXR52452_i | a menaquinol + oxaloacetate <-> a menaquinone + (S)-malate | intracellular | 1.1.5.4 | - | -
MNXR63934_i | protoporphyrinogen(2-) + 3 a menaquinone <-> 3 a menaquinol + Protoporphyrin | intracellular | 1.3.5.3 | - | -
MNXR37177_i | a quinone + (S)-malate <-> a quinol + oxaloacetate | intracellular | 1.1.5.4 | MetaCyc_GI0G_150_MONOMER | -
MNXR62049_i | nitrite + ferricytochrome <-> nitrate + ferrocytochrome | intracellular | 1.9.6.1 | MetaCyc_GI0G_2625_MONOMER | -
MNXR22505_i | L-canavanine + fumarate(2-) <-> canavaninosuccinate | intracellular | 4.3.2.1 | MetaCyc_GI0G_2119_MONOMER | -
MNXR1994_i | caprate + CoA + ATP <-> diphosphate(3-) + AMP + decanoyl-CoA | intracellular | 6.2.1.3 | MetaCyc_GI0G_917_MONOMER or MetaCyc_GI0G_2506_MONOMER | -
MNXR2010_i | diphosphate(3-) + AMP + oleoyl-CoA(4-) <-> CoA + ATP + oleate | intracellular | 6.2.1.3 | MetaCyc_GI0G_917_MONOMER or MetaCyc_GI0G_2506_MONOMER | -
MNXR22988_i | diphosphate(3-) + AMP + acyl-CoA <-> CoA + ATP + oleate | intracellular | 6.2.1.3 | MetaCyc_GI0G_917_MONOMER or MetaCyc_GI0G_2506_MONOMER | -
MNXR22237_i | H2O + an all-trans-retinyl ester <-> oleate + all-trans-retinol | intracellular | 3.1.1.1 | MetaCyc_GI0G_678_MONOMER or MetaCyc_GI0G_1209_MONOMER or MetaCyc_GI0G_2455_MONOMER | -
MNXR14612_i | diphosphate(3-) + RNA <-> RNA + ribonucleoside triphosphate | intracellular | 2.7.7.48, 2.7.7.6 | MetaCyc_GI0G_1178_MONOMER or MetaCyc_GI0G_1782_MONOMER or MetaCyc_GI0G_1783_MONOMER or MetaCyc_GI0G_1784_MONOMER or MetaCyc_GI0G_1816_MONOMER | -
MNXR17217_i | RNA + ribonucleoside diphosphate <-> RNA + phosphate | intracellular | 2.7.7.56, 2.7.7.8 | MetaCyc_GI0G_747_MONOMER | -
MNXR8314_i: ATP:nucleoside-diphosphate phosphotransferase | H(+) + ATP + ribonucleoside diphosphate <-> ribonucleoside triphosphate + ADP | intracellular | 2.7.4.6 | MetaCyc_GI0G_2038_MONOMER | -
MNXR62726_i | diphosphate(3-) + AMP + eicosapentaenoyl-CoA <-> CoA + all-cis-5,8,11,14,17-icosapentaenoate + ATP | intracellular | 6.2.1.3 | MetaCyc_GI0G_917_MONOMER or MetaCyc_GI0G_2506_MONOMER | -
MNXR62670_i | 2 H(+) + 3-oxocholest-4-en-26-oate + CoA + ATP <-> diphosphate(3-) + AMP + 3-oxocholest-4-en-26-oyl-CoA | intracellular | 6.2.1.3 | MetaCyc_GI0G_917_MONOMER or MetaCyc_GI0G_2506_MONOMER | -
MNXR62671_i | AH2 + 3-oxocholest-4,24-dien-26-oyl-CoA <-> 3-oxocholest-4-en-26-oyl-CoA + an oxidized electron acceptor | intracellular | 1.3.99.- | - | -
MNXR63289_i | H(+) + 2-acetyllactate + an oxidized electron acceptor <-> CO(2) + butane-2,3-dione + AH2 | intracellular | - | - | -
MNXR63219_i | H(+) + a 2(R)-hydroperoxy fatty acid <-> CO(2) + H2O + fatty aldehyde | intracellular | - | - | -
MNXR55347_i | diphosphate(3-) + AMP + α-linolenoyl-CoA <-> CoA + ATP + alpha-linolenate | intracellular | 6.2.1.3 | MetaCyc_GI0G_917_MONOMER or MetaCyc_GI0G_2506_MONOMER | -
MNXR4373_i: diphosphate phosphohydrolase | H(+) + 2 phosphate <-> diphosphate(3-) + H2O | intracellular | 3.6.1.1 | MetaCyc_GI0G_525_MONOMER | -
MNXR22341_i | diphosphate(3-) + AMP + 3-[(3aS,4S,7aS)-7a-methyl-1,5-dioxo-octahydro-1H-inden-4-yl]propanoyl-CoA <-> CoA + ATP + 9,17-dioxo-1,2,3,4,10,19-hexanorandrostan-5-oate | intracellular | 6.2.1.3 | MetaCyc_GI0G_917_MONOMER or MetaCyc_GI0G_2506_MONOMER | -
MNXR64141_i | diphosphate(3-) + AMP + a 3-methyl-branched 2,3,4-saturated fatty acyl-CoA <-> CoA + ATP + a 3-methyl-branched 2,3,4-saturated fatty acid | intracellular | 6.2.1.- | MetaCyc_GI0G_917_MONOMER or MetaCyc_GI0G_2506_MONOMER | -
MNXR64146_i | diphosphate(3-) + AMP + a (R)-2-hydroxy straight chain 2,3,4-saturated fatty acyl CoA <-> CoA + ATP + a (R)-2-hydroxy straight chain 2,3,4-saturated fatty acid | intracellular | 6.2.1.- | - | -
MNXR2015_i | diphosphate(3-) + AMP + linoleoyl-CoA(4-) <-> CoA + linoleate + ATP | intracellular | 6.2.1.3 | MetaCyc_GI0G_917_MONOMER or MetaCyc_GI0G_2506_MONOMER | -
RXN66-483 | a 2-methyl branched 2,3,4-saturated fatty acid: + CoA + ATP <-> a 2-methyl branched 2,3,4-saturated fatty acyl-CoA: + diphosphate(3-) + AMP | intracellular | - | MetaCyc_GI0G_917_MONOMER or MetaCyc_GI0G_2506_MONOMER | -
MNXR60567_i: geranylgeranyl-diphosphate:geranylgeranyl-diphosphate geranylgeranyltransferase | 2 Geranylgeranyl diphosphate <-> 2 diphosphate(3-) + all-trans-phytoene | intracellular | 2.5.1.-, 2.5.1.99 | MetaCyc_GI0G_2106_MONOMER | -
MNXR62927_i | 2 trans,trans,cis-Geranylgeranyl diphosphate <-> 2 diphosphate(3-) + 15-cis-phytoene | intracellular | 2.5.1.32 | MetaCyc_GI0G_2106_MONOMER | -
MNXR22014_i | plastoquinol-9 + 15,9'-di-cis-phytofluene <-> plastoquinone-9 + 15-cis-phytoene | intracellular | 1.3.5.5 | MetaCyc_GI0G_2107_MONOMER | -
MNXR22015_i | plastoquinol-9 + 9,9',15-tri-cis-zeta-carotene <-> plastoquinone-9 + 15,9'-di-cis-phytofluene | intracellular | 1.3.5.5 | MetaCyc_GI0G_2107_MONOMER | -
MNXR21412_i | 2 plastoquinol-9 + 9,9',15-tri-cis-zeta-carotene <-> 2 plastoquinone-9 + 15-cis-phytoene | intracellular | 1.3.5.5 | MetaCyc_GI0G_2107_MONOMER | -
MNXR55232_i | 2-Amino-4-hydroxy-6-hydroxymethyl-7,8-dihydropteridine diphosphate + 4-(β-D-ribofuranosyl)aminobenzene-5'-phosphate <-> 2 H(+) + diphosphate(3-) + 7,8-H2pterin-6-yl-methyl-4-(β-D-ribofuranosyl)aminobenzene 5'-phosphate | intracellular | - | MetaCyc_GI0G_1569_MONOMER | -
MNXR5047_i | H2O + thiamine(1+) monophosphate(2-) <-> thiamine(1+) + phosphate | intracellular | 3.1.3.2 | MetaCyc_GI0G_119_MONOMER | -
MNXR57101_i | H(+) + AMP + Thiamine diphosphate <-> ATP + thiamine(1+) | intracellular | 2.7.6.2 | - | -
MNXR59168_i: S-adenosyl-L-methionine:tRNA 5-methylaminomethyl-2-thiouridine methyltransferase | H(+) + S-adenosyl-L-homocysteine + tRNA containing 5-methylaminomethyl-2-thiouridylate <-> S-adenosyl-L-methionine + a tRNA containing 5-aminomethyl-2-thiouridine | intracellular | 2.1.1.61 | MetaCyc_GI0G_1972_MONOMER | -
MNXR57541_i | H(+) + S-adenosyl-L-homocysteine + N1-methylguanine9 in tRNA <-> guanine9 in tRNA + S-adenosyl-L-methionine | intracellular | 2.1.1.221 | MetaCyc_GI0G_846_MONOMER | -
MNXR57540_i | H(+) + S-adenosyl-L-homocysteine + N1-methylguanine37 in tRNA <-> guanine37 in tRNA + S-adenosyl-L-methionine | intracellular | 2.1.1.228 | MetaCyc_GI0G_846_MONOMER | -
MNXR19362_i: S-Adenosyl-L-methionine:unsaturated-phospholipid methyltransferase (cyclizing) | H(+) + S-adenosyl-L-homocysteine + a phospholipid cyclopropane fatty acid <-> a phospholipid olefinic fatty acid + S-adenosyl-L-methionine | intracellular | 2.1.1.79 | MetaCyc_GI0G_2165_MONOMER | -
MNXR24116_i | H(+) + S-adenosyl-L-homocysteine + a [protein]-N5-methyl-L-glutamine <-> S-adenosyl-L-methionine + a [protein]-L-glutamine | intracellular | - | MetaCyc_GI0G_1913_MONOMER | -
MNXR19361_i | H(+) + S-adenosyl-L-homocysteine + a protein L-β-isoaspartate α-methyl ester <-> S-adenosyl-L-methionine + a [protein]-L-β-isoaspartate | intracellular | 2.1.1.77 | MetaCyc_GI0G_134_MONOMER | -
MNXR49698_i | S-adenosyl-L-homocysteine + a methylated methyl acceptor <-> S-adenosyl-L-methionine + a demethylated methyl acceptor | intracellular | 2.1.1.- | - | -
MNXR24845_i | S-adenosyl-L-homocysteine + N7-methylguanine46 in tRNA <-> guanine46 in tRNA + S-adenosyl-L-methionine | intracellular | 2.1.1.33 | MetaCyc_GI0G_764_MONOMER | -
MNXR24120_i | 2 H(+) + an epoxyqueuosine34 in tRNA + adenine + L-methionine zwitterion <-> a 7-aminomethyl-7-deazaguanosine34 in tRNA + S-adenosyl-L-methionine | intracellular | 2.4.99.17 | MetaCyc_GI0G_2100_MONOMER | -
MNXR63854_i | 7-ammoniomethyl-7-deazaguanine + a guanine34 in tRNA <-> a 7-aminomethyl-7-deazaguanosine34 in tRNA + guanine | intracellular | 2.4.2.29 | MetaCyc_GI0G_2101_MONOMER | -
MNXR24172_i | H2O + guanosine <-> aldehydo-D-ribose + guanine | intracellular | 3.2.2.1 | - | -
MNXR24255_i | beta-D-ribose <-> aldehydo-D-ribose | intracellular | - | - | -
MNXR22786_i | H(+) + ribose-1-arsenate + dihydrolipoate <-> lipoate + aldehydo-D-ribose + arsenite(1-) | intracellular | - | MetaCyc_GI0G_306_MONOMER or MetaCyc_GI0G_900_MONOMER | -
MNXR6175_i | H2O + uridine <-> uracil + aldehydo-D-ribose | intracellular | 3.2.2.3 | - | -
MNXR5507_i | H2O + cytidine <-> aldehydo-D-ribose + cytosine | intracellular | 3.2.2.- | - | -
MNXR20082_i | H2O + adenosine <-> adenine + aldehydo-D-ribose | intracellular | 3.2.2.7 | - | -
MNXR24137_i | uracil + an AP(apurinic or apyrimidinic) site created by glycosylic bond cleavage <-> a DNA with uracil | intracellular | 3.2.2.27 | MetaCyc_GI0G_1572_MONOMER | -
MNXR57577_i | 3 H(+) + 5'-deoxyadenosine + formate + L-methionine zwitterion + 4-amino-2-methyl-5-phosphonatomethylpyrimidine(2-) + carbon monoxide <-> S-adenosyl-L-methionine + 5-amino-1-(5-phosphonato-D-ribosyl)imidazol-3-ium | intracellular | 4.1.99.17 | MetaCyc_GI0G_1312_MONOMER | -
MNXR1632_i | H(+) + S-adenosyl-L-homocysteine + ubiquinol-8 <-> S-adenosyl-L-methionine + 3-demethylubiquinol-8 | intracellular | 2.1.1.64 | MetaCyc_GI0G_2460_MONOMER | -
MNXR19359_i: R02961 | H(+) + DNA-6-Methyl-Amino-Purines + S-adenosyl-L-homocysteine <-> DNA-Adenines + S-adenosyl-L-methionine | intracellular | 2.1.1.72 | MetaCyc_GI0G_328_MONOMER | -
MNXR61481_i | H(+) + S-adenosyl-L-homocysteine + a DNA-N4-methylcytosine <-> DNA-Cytosines + S-adenosyl-L-methionine | intracellular | 2.1.1.113 | MetaCyc_GI0G_328_MONOMER | -
MNXR38007_i | 1-palmitoyl-sn-glycerol 3-phosphate + a palmitoyl-[acp] <-> dipalmitoyl phosphatidate + holo-[acyl-carrier protein] | intracellular | 2.3.1.51 | - | -
MNXR37202_i | (KDO)2-(palmitoleoyl-myristoyl)-lipid A + holo-[acyl-carrier protein] <-> a myristoyl-[acp] + (KDO)2-(palmitoleoyl)-lipid IVA | intracellular | 2.3.1.- | - | -
MNXR37201_i | holo-[acyl-carrier protein] + Kdo2-lipid A(6-) <-> (KDO)2-(lauroyl)-lipid IVA + a myristoyl-[acp] | intracellular | 2.3.1.- | - | -
MNXR22215_i | 2 Fe(2+) + 2 dioxygen <-> 2 Fe(3+) + 2 superoxide | intracellular | - | - | -
MNXR62621_i | H(+) + Fe(2+) + hydrogen peroxide <-> Fe(3+) + H2O + hydroxyl | intracellular | - | - | -
MNXR62372_i | H(+) + 8-oxo-dGTP <-> dGTP(3-) + hydroxyl | intracellular | - | - | -
MNXR62371_i | H(+) + 8-oxo-GTP <-> GTP + hydroxyl | intracellular | - | - | -
MNXR61613_i | pyruvate + 3'-phospho-L-histidine <-> a [protein]-L-histidine + phosphoenolpyruvate | intracellular | 2.7.3.9 | MetaCyc_GI0G_2458_MONOMER | -
MNXR19579_i | H(+) + a protein N-phospho-L-histidine + ADP <-> ATP + a [protein]-L-histidine | intracellular | 2.7.13.3 | MetaCyc_GI0G_1022_MONOMER or MetaCyc_GI0G_2321_MONOMER | -
MNXR61610_i | sucrose + 3'-phospho-L-histidine <-> a [protein]-L-histidine + sugar phosphate | intracellular | 2.7.1.69 | MetaCyc_GI0G_1180_MONOMER | -
MNXR61984_i | H2O + acetyl-CoA(4-) + acetoacetyl-CoA <-> H(+) + CoA + (3S)-3-hydroxy-3-methylglutaryl-CoA(5-) | intracellular | 2.3.3.10 | - | -
MNXR61853_i | CoA + a [methyl-Co(III) corrinoid Fe-S protein] + carbon monoxide <-> acetyl-CoA(4-) + a [Co(I) corrinoid Fe-S protein] | intracellular | 2.3.1.169 | MetaCyc_GI0G_1732_MONOMER | -
MNXR21332_i | CoA + 4-hydroxybenzoyl-acetyl-CoA <-> acetyl-CoA(4-) + 4-hydroxybenzoyl-CoA(4-) | intracellular | 2.3.1.16 | MetaCyc_GI0G_317_MONOMER | -